One subsystem of filtered-Reactions.tbl (DriesClose/Validation-PaRMMoSaHN), a genome-scale metabolic model of an organism or community that the file does not name: 3 reactions and 1 gene.

reaction | equation | compartment | EC | gene rule | PMID
Dimethylallyl-diphosphate:isopentenyl-diphosphate | Isopentenyldiphosphate + DMAPP ⇌ PPi + H+ + Geranyldiphosphate | cytosol | 2.5.1.1 | MAHDIM_05035 | -
Geranyl-diphosphate:isopentenyl-diphosphate geranyltrans-transferase | Isopentenyldiphosphate + Geranyldiphosphate → PPi + H+ + Farnesyldiphosphate | cytosol | 2.5.1.10 | MAHDIM_05035 | -
trans,trans-Farnesyl-diphosphate:isopentenyl-diphosphate farnesyltranstransferase | Isopentenyldiphosphate + Farnesyldiphosphate → PPi + H+ + Geranylgeranyl diphosphate | cytosol | 2.5.1.29 | MAHDIM_05035 | -

Subsystem: stellatic acid biosynthesis